G_Riboflavin metabolism in an organism or community that the file does not name
Subsystem of H. lacustris strain nies (asaldivar93/haematococcus_lacustris), a genome-scale metabolic model of an organism or community that the file does not name. It holds 6 reactions.
The model file names no subsystems; reactions are grouped by the subsystem or pathway that their identifiers have in BiGG, VMH, KEGG or MetaCyc, so a group may be only a fragment of its pathway.

reaction | equation | compartment | EC | gene rule | PMID
5-Amino-6-(1-D-ribitylamino)uracil synthase | 5-Amino-6--5-phosphoribitylaminouracil + H2O -> 4--1-D-Ribitylamino-5-aminouracil + phosphate | chloroplast | 3.1.3.-, 3.1.3.104 | - | -
dimethylbenzimidazole-riboflavin conversion | 5,6-dimethylbenzimidazole + H2O + NH4(+) + nicotinate beta-D-ribonucleotide + 3 O2 <-> 3 formate + 5 H+ + phosphate + riboflavin | cytoplasm | - | - | -
GTP 7,8-8,9-dihydrolase (diphosphate-forming) | GTP + 3 H2O -> 2,5-diamino-6-hydroxy-4-(5-phosphoribosylamino)-pyrimidine + formate + 2 H+ + diphosphate | chloroplast | 3.5.4.25 | - | -
nicotinate-nucleotide---dimethylbenzimidazole phosphoribosyltransferase | 5,6-dimethylbenzimidazole + nicotinate beta-D-ribonucleotide -> alpha-ribazole 5'-phosphate + H+ + nicotinate | cytoplasm | 2.4.2.21 | - | -
alpha-ribazole synthase | alpha-ribazole 5'-phosphate + H2O -> phosphate + N1-(alpha-D-ribosyl)-5,6-dimethyl-benzimidazole | cytoplasm | - | - | -
D-ribulose 5-phosphate formate-lyase | aldehydo-D-ribose 5-phosphate -> 1-deoxy-L-glycero-tetrulose 4-phosphate + formate + H+ | chloroplast | - | - | -